One subsystem of 82541.19 (emmamglass/ProbioticsAndWomensHealth), a genome-scale metabolic model of Cupriavidus gilardii: 6 reactions and 15 genes.
The model file names no subsystems; reactions are grouped by the subsystem or pathway that their identifiers have in BiGG, VMH, KEGG or MetaCyc, so a group may be only a fragment of its pathway.
Gene identifiers with a prefix, such as cna:AB433_10405, appear to be sequence matches in KEGG and can belong to other species.

1. 2-hydroxy-2H-chromene-2-carboxylate-(3E)-4-(2-hydroxyphenyl)-2-oxobut-3-enoate isomerase, EC 5.3.99.-, 5.99.1.4
   trans-O-Hydroxybenzylidenepyruvate -> 2-Hydroxychromene-2-carboxylate  (cytosol)
   Genes: cna:AB433_10405 or pla:Plav_3649 or pig:EGT29_20110

2. Alcohol:Nad+ Oxidoreductase, EC 1.1.1.1
   (2-Naphthyl)methanol + NAD <-> 2-Naphthaldehyde + NADH + H+  (cytosol)
   Genes: reh:H16_B1699 or ret:RHE_PF00365 or rpe:RPE_2019 or cgd:CR3_4536 or std:SPPN_10495 or cgd:CR3_3508 or ccup:BKK81_14410 or mes:Meso_1317 or bxe:Bxe_B2518 or sli:Slin_4200 or reu:Reut_C6089

3. 1-Hydroxymethylnaphthalene:Nad+ Oxidoreductase, EC 1.1.1.1
   1-Naphthalenemethanol + NAD <-> 1-Naphthaldehyde + NADH + H+  (cytosol)
   Genes: reh:H16_B1699 or ret:RHE_PF00365 or rpe:RPE_2019 or cgd:CR3_4536 or std:SPPN_10495 or cgd:CR3_3508 or ccup:BKK81_14410 or mes:Meso_1317 or bxe:Bxe_B2518 or sli:Slin_4200 or reu:Reut_C6089

4. Salicylate,Nadh:Oxygen Oxidoreductase (1-Hydroxylating,Decarboxylating), EC 1.14.13.1
   m-Cresotic acid + NADH + O2 + 2 H+ -> H2O + NAD + CO2 + 4-Methylcatechol  (cytosol)
   Genes: sld:T261_2093

5. Salicylate,Nadh:Oxygen Oxidoreductase (1-Hydroxylating,Decarboxylating), EC 1.14.13.1
   3-Methylsalicylate + NADH + O2 + 2 H+ -> H2O + NAD + CO2 + 3-Methylcatechol  (cytosol)
   Genes: sld:T261_2093

6. Salicylate,Nadh:Oxygen Oxidoreductase (1-Hydroxylating,Decarboxylating), EC 1.14.13.1
   4-Hydroxymethylsalicylate + NADH + O2 + 2 H+ -> 4-Hydroxymethylcatechol + H2O + NAD + CO2  (cytosol)
   Genes: sld:T261_2093

Genes: cna:AB433_10405, pla:Plav_3649, pig:EGT29_20110, reh:H16_B1699, ret:RHE_PF00365, rpe:RPE_2019, cgd:CR3_4536, std:SPPN_10495, cgd:CR3_3508, ccup:BKK81_14410, mes:Meso_1317, bxe:Bxe_B2518, sli:Slin_4200, reu:Reut_C6089, sld:T261_2093

Subsystem: Naphthalene degradation